A KEGG organism pathway
Organism: Paraglaciecola sp. T6c (Prokaryotes > Bacteria > other Gammaproteobacteria > Paraglaciecola)
The steps and any description are KEGG's general ones. This genome's genes are matched to them by orthology.

[Reaction sequence 1]
1) beta-D-Glucose 6-phosphate => D-Glucono-1,5-lactone 6-phosphate. beta-D-Glucose 6-phosphate + NADP+ <=> D-Glucono-1,5-lactone 6-phosphate + NADPH + H+ (R02736, EC 1.1.1.363, 1.1.1.49). Catalysed by glucose-6-phosphate 1-dehydrogenase: Patl_0970. Alternatively: beta-D-Glucose 6-phosphate + NAD+ <=> D-Glucono-1,5-lactone 6-phosphate + NADH + H+ (R10907, EC 1.1.1.363). Catalysed by glucose-6-phosphate 1-dehydrogenase: Patl_0970.
2) D-Glucono-1,5-lactone 6-phosphate => 6-Phospho-D-gluconate. D-Glucono-1,5-lactone 6-phosphate + H2O <=> 6-Phospho-D-gluconate (R02035, EC 3.1.1.31). Catalysed by 6-phosphogluconolactonase: Patl_0971.
3) 6-Phospho-D-gluconate => D-Ribulose 5-phosphate. 6-Phospho-D-gluconate + NADP+ <=> D-Ribulose 5-phosphate + CO2 + NADPH + H+ (R01528, EC 1.1.1.44). Catalysed by 6-phosphogluconate dehydrogenase: Patl_2110. Alternatively: 6-Phospho-D-gluconate + NAD+ <=> D-Ribulose 5-phosphate + CO2 + NADH + H+ (R10221, EC 1.1.1.343). Catalysed by 6-phosphogluconate dehydrogenase: Patl_2110.
4) D-Ribulose 5-phosphate <=> D-Xylulose 5-phosphate (R01529, EC 5.1.3.1). Catalysed by ribulose-phosphate 3-epimerase: Patl_0659.
5) From the product of step 3: D-Ribulose 5-phosphate <=> D-Ribose 5-phosphate. D-Ribose 5-phosphate <=> D-Ribulose 5-phosphate (R01056, EC 5.3.1.6). Catalysed by ribose 5-phosphate isomerase A: Patl_3508.
6) D-Ribose 5-phosphate + D-Xylulose 5-phosphate <=> Sedoheptulose 7-phosphate + D-Glyceraldehyde 3-phosphate. Sedoheptulose 7-phosphate + D-Glyceraldehyde 3-phosphate <=> D-Ribose 5-phosphate + D-Xylulose 5-phosphate (R01641, EC 2.2.1.1). Catalysed by transketolase: Patl_3330.
7) Sedoheptulose 7-phosphate + D-Glyceraldehyde 3-phosphate <=> D-Erythrose 4-phosphate + D-Fructose 6-phosphate (R08575, EC 2.2.1.2). Catalysed by transaldolase: Patl_3622.
8) D-Erythrose 4-phosphate + D-Xylulose 5-phosphate <=> D-Fructose 6-phosphate + D-Glyceraldehyde 3-phosphate. D-Fructose 6-phosphate + D-Glyceraldehyde 3-phosphate <=> D-Erythrose 4-phosphate + D-Xylulose 5-phosphate (R01067, EC 2.2.1.1). Catalysed by transketolase: Patl_3330.
9) D-Fructose 6-phosphate <=> alpha-D-Glucose 6-phosphate. alpha-D-Glucose 6-phosphate <=> D-Fructose 6-phosphate (R13199, EC 5.3.1.9). Catalysed by glucose-6-phosphate isomerase: Patl_3623.
10) alpha-D-Glucose 6-phosphate <=> beta-D-Glucose 6-phosphate (R02739, EC 5.3.1.9). Catalysed by glucose-6-phosphate isomerase: Patl_3623.

[Reaction sequence 2]
1) alpha-D-Glucose => alpha-D-Glucose 6-phosphate. ATP + alpha-D-Glucose <=> ADP + alpha-D-Glucose 6-phosphate (R01786, EC 2.7.1.2). Catalysed by glucokinase: Patl_0973.
2) alpha-D-Glucose 6-phosphate <=> D-Fructose 6-phosphate. Reaction R13199 (Patl_3623), as in step 9 of reaction sequence 1.
3) D-Fructose 6-phosphate => D-Fructose 1,6-bisphosphate. ATP + D-Fructose 6-phosphate <=> ADP + D-Fructose 1,6-bisphosphate (R00756, EC 2.7.1.11). Catalysed by 6-phosphofructokinase 1: Patl_2592; ATP-dependent phosphofructokinase / diphosphate-dependent phosphofructokinase: Patl_2087.
4) D-Fructose 1,6-bisphosphate <=> Glycerone phosphate + D-Glyceraldehyde 3-phosphate (R01068, EC 4.1.2.13). Catalysed by fructose-bisphosphate aldolase, class I: Patl_3327.
5) Glycerone phosphate <=> D-Glyceraldehyde 3-phosphate. D-Glyceraldehyde 3-phosphate <=> Glycerone phosphate (R01015, EC 5.3.1.1). Catalysed by triosephosphate isomerase (TIM): Patl_1574.
6) D-Glyceraldehyde 3-phosphate <=> 3-Phospho-D-glyceroyl phosphate. D-Glyceraldehyde 3-phosphate + Orthophosphate + NAD+ <=> 3-Phospho-D-glyceroyl phosphate + NADH + H+ (R01061, EC 1.2.1.12). Catalysed by glyceraldehyde 3-phosphate dehydrogenase (phosphorylating): Patl_1634, Patl_1640, Patl_2596.
7) 3-Phospho-D-glyceroyl phosphate <=> 3-Phospho-D-glycerate. ATP + 3-Phospho-D-glycerate <=> ADP + 3-Phospho-D-glyceroyl phosphate (R01512, EC 2.7.2.3). Catalysed by phosphoglycerate kinase: Patl_3328.
8) 3-Phospho-D-glycerate <=> 2-Phospho-D-glycerate. 2-Phospho-D-glycerate <=> 3-Phospho-D-glycerate (R01518, EC 5.4.2.11, 5.4.2.12). Catalysed by 2,3-bisphosphoglycerate-dependent phosphoglycerate mutase: Patl_2593; 2,3-bisphosphoglycerate-independent phosphoglycerate mutase: Patl_3611.
9) 2-Phospho-D-glycerate <=> Phosphoenolpyruvate. 2-Phospho-D-glycerate <=> Phosphoenolpyruvate + H2O (R00658, EC 4.2.1.11). Catalysed by enolase 1/2/3: Patl_3266.
10) Phosphoenolpyruvate => Pyruvate. ATP + Pyruvate <=> ADP + Phosphoenolpyruvate (R00200, EC 2.7.1.40). Catalysed by pyruvate kinase: Patl_0968.

[Reaction sequence 3]
1) Acetyl-CoA + Oxaloacetate <=> Citrate. Citrate + CoA <=> Acetyl-CoA + H2O + Oxaloacetate (R00351, EC 2.3.3.1, 2.3.3.5). Catalysed by citrate synthase: Patl_1794; 2-methylcitrate synthase: Patl_1420.
2) Citrate => Isocitrate. Citrate <=> cis-Aconitate + H2O (R01325, EC 4.2.1.3). Catalysed by aconitate hydratase 2 / 2-methylisocitrate dehydratase: Patl_3428; aconitate hydratase A / 2-methylisocitrate dehydratase: Patl_1284. Then: Isocitrate <=> cis-Aconitate + H2O (R01900, EC 4.2.1.3). Catalysed by aconitate hydratase 2 / 2-methylisocitrate dehydratase: Patl_3428; aconitate hydratase A / 2-methylisocitrate dehydratase: Patl_1284. Alternatively: Citrate <=> Isocitrate (R01324, EC 4.2.1.3). Catalysed by aconitate hydratase 2 / 2-methylisocitrate dehydratase: Patl_3428; aconitate hydratase A / 2-methylisocitrate dehydratase: Patl_1284.
3) Isocitrate => 2-Oxoglutarate. Isocitrate + NADP+ <=> Oxalosuccinate + NADPH + H+ (R01899, EC 1.1.1.42). Catalysed by isocitrate dehydrogenase: Patl_2377. Then: Oxalosuccinate <=> 2-Oxoglutarate + CO2 (R00268, EC 1.1.1.42). Catalysed by isocitrate dehydrogenase: Patl_2377. Alternatively: Isocitrate + NADP+ <=> 2-Oxoglutarate + CO2 + NADPH + H+ (R00267, EC 1.1.1.42). Catalysed by isocitrate dehydrogenase: Patl_2377. Alternatively: Isocitrate + NAD+ <=> 2-Oxoglutarate + CO2 + NADH + H+ (R00709, EC 1.1.1.41). Catalysed by isocitrate dehydrogenase (NAD+): Patl_3197.
4) 2-Oxoglutarate + Enzyme N6-(lipoyl)lysine => [Dihydrolipoyllysine-residue succinyltransferase] S-succinyldihydrolipoyllysine. 2-Oxoglutarate + Thiamin diphosphate <=> 3-Carboxy-1-hydroxypropyl-ThPP + CO2 (R00621, EC 1.2.4.2). Catalysed by 2-oxoglutarate dehydrogenase E1 component: Patl_1799. Then: 3-Carboxy-1-hydroxypropyl-ThPP + Enzyme N6-(lipoyl)lysine <=> [Dihydrolipoyllysine-residue succinyltransferase] S-succinyldihydrolipoyllysine + Thiamin diphosphate (R03316, EC 1.2.4.2). Catalysed by 2-oxoglutarate dehydrogenase E1 component: Patl_1799. Alternatively: 2-Oxoglutarate + Enzyme N6-(lipoyl)lysine <=> [Dihydrolipoyllysine-residue succinyltransferase] S-succinyldihydrolipoyllysine + CO2 (R01700, EC 1.2.4.2). Catalysed by 2-oxoglutarate dehydrogenase E1 component: Patl_1799.
5) [Dihydrolipoyllysine-residue succinyltransferase] S-succinyldihydrolipoyllysine => Succinyl-CoA + Enzyme N6-(dihydrolipoyl)lysine. Succinyl-CoA + Enzyme N6-(dihydrolipoyl)lysine <=> CoA + [Dihydrolipoyllysine-residue succinyltransferase] S-succinyldihydrolipoyllysine (R02570, EC 2.3.1.61). Catalysed by 2-oxoglutarate dehydrogenase E2 component (dihydrolipoamide succinyltransferase): Patl_1800.
6) Enzyme N6-(dihydrolipoyl)lysine => Enzyme N6-(lipoyl)lysine. Enzyme N6-(dihydrolipoyl)lysine + NAD+ <=> Enzyme N6-(lipoyl)lysine + NADH + H+ (R07618, EC 1.8.1.4). Catalysed by dihydrolipoyl dehydrogenase: Patl_3352.
7) Succinyl-CoA <=> Succinate. ATP + Succinate + CoA <=> ADP + Orthophosphate + Succinyl-CoA (R00405, EC 6.2.1.5). Catalysed by succinyl-CoA synthetase alpha subunit: Patl_1802; succinyl-CoA synthetase beta subunit: Patl_1801. Alternatively: Succinyl-CoA + Acetate <=> Acetyl-CoA + Succinate (R10343, EC 2.8.3.18). Catalysed by succinyl-CoA:acetate CoA-transferase: Patl_3791.
8) Succinate <=> Fumarate. Quinone + Succinate <=> Hydroquinone + Fumarate (R02164, EC 1.3.5.1). Catalysed by succinate dehydrogenase flavoprotein subunit: Patl_1797; succinate dehydrogenase iron-sulfur subunit: Patl_1798; succinate dehydrogenase cytochrome b subunit: Patl_1795; succinate dehydrogenase membrane anchor subunit: Patl_1796.
9) Fumarate <=> (S)-Malate. (S)-Malate <=> Fumarate + H2O (R01082, EC 4.2.1.2). Catalysed by fumarate hydratase, class I: Patl_1628; fumarate hydratase, class II: Patl_2056.
10) (S)-Malate <=> Oxaloacetate. (S)-Malate + NAD+ <=> Oxaloacetate + NADH + H+ (R00342, EC 1.1.1.37). Catalysed by malate dehydrogenase: Patl_0539.

[Reaction sequence 4]
1) Oxaloacetate + Propanoyl-CoA <=> 2-Methylcitrate. 2-Methylcitrate + CoA <=> Propanoyl-CoA + Oxaloacetate + H2O (R00931, EC 2.3.3.5). Catalysed by 2-methylcitrate synthase: Patl_1420.
2) 2-Methylcitrate => 2-Methyl-trans-aconitate. 2-Methylcitrate <=> 2-Methyl-trans-aconitate + H2O (R11263, EC 4.2.1.117). Catalysed by 2-methylcitrate dehydratase (2-methyl-trans-aconitate forming): Patl_1421.
3) 2-Methyl-trans-aconitate <=> (Z)-But-2-ene-1,2,3-tricarboxylate (R11264, EC 5.3.3.-). Catalysed by 2-methylaconitate isomerase: Patl_1422.
4) (Z)-But-2-ene-1,2,3-tricarboxylate <=> (2S,3R)-3-Hydroxybutane-1,2,3-tricarboxylate. (2S,3R)-3-Hydroxybutane-1,2,3-tricarboxylate <=> (Z)-But-2-ene-1,2,3-tricarboxylate + H2O (R04425, EC 4.2.1.99). Catalysed by aconitate hydratase 2 / 2-methylisocitrate dehydratase: Patl_3428; aconitate hydratase A / 2-methylisocitrate dehydratase: Patl_1284.
5) (2S,3R)-3-Hydroxybutane-1,2,3-tricarboxylate <=> Succinate. (2S,3R)-3-Hydroxybutane-1,2,3-tricarboxylate <=> Pyruvate + Succinate (R00409, EC 4.1.3.30). Catalysed by isocitrate/methylisocitrate lyase: Patl_1215; methylisocitrate lyase: Patl_1419.
6) Succinate <=> Fumarate. Reaction R02164 (Patl_1797, Patl_1798, Patl_1795, Patl_1796), as in step 8 of reaction sequence 3.
7) Fumarate <=> (S)-Malate. Reaction R01082 (Patl_1628, Patl_2056), as in step 9 of reaction sequence 3.
8) (S)-Malate <=> Oxaloacetate. Reaction R00342 (Patl_0539), as in step 10 of reaction sequence 3.

[Reaction sequence 5]
1) Acetyl-CoA + Oxaloacetate <=> Citrate. Reaction R00351 (Patl_1794, Patl_1420), as in step 1 of reaction sequence 3.
2) Citrate => cis-Aconitate. Reaction R01325 (Patl_3428, Patl_1284), as in step 2 of reaction sequence 3.
3) cis-Aconitate => Isocitrate. Reaction R01900 (Patl_3428, Patl_1284), as in step 2 of reaction sequence 3.
4) Isocitrate => Glyoxylate. Isocitrate <=> Succinate + Glyoxylate (R00479, EC 4.1.3.1). Catalysed by isocitrate/methylisocitrate lyase: Patl_1215.
5) Acetyl-CoA + Glyoxylate <=> (S)-Malate. (S)-Malate + CoA <=> Acetyl-CoA + H2O + Glyoxylate (R00472, EC 2.3.3.9). Catalysed by malate synthase: Patl_1213.
6) (S)-Malate <=> Oxaloacetate. Reaction R00342 (Patl_0539), as in step 10 of reaction sequence 3.

[Reaction sequence 6]
1) beta-D-Glucose 6-phosphate => D-Glucono-1,5-lactone 6-phosphate. Reaction R02736 (Patl_0970), as in step 1 of reaction sequence 1.
2) D-Glucono-1,5-lactone 6-phosphate => 6-Phospho-D-gluconate. Reaction R02035 (Patl_0971), as in step 2 of reaction sequence 1.
3) 6-Phospho-D-gluconate => 2-Dehydro-3-deoxy-6-phospho-D-gluconate. 6-Phospho-D-gluconate <=> 2-Dehydro-3-deoxy-6-phospho-D-gluconate + H2O (R02036, EC 4.2.1.12). Catalysed by phosphogluconate dehydratase: Patl_0972.
4) 2-Dehydro-3-deoxy-6-phospho-D-gluconate <=> D-Glyceraldehyde 3-phosphate + Pyruvate (R05605, EC 4.1.2.14). Catalysed by 2-dehydro-3-deoxyphosphogluconate aldolase / (4S)-4-hydroxy-2-oxoglutarate aldolase: Patl_0974, Patl_2643.

[Reaction sequence 7]
1) Glycine + Lipoylprotein <=> [Protein]-S8-aminomethyldihydrolipoyllysine + CO2 (R03425, EC 1.4.4.2). Catalysed by glycine cleavage system P protein (glycine dehydrogenase): Patl_3590.
2) [Protein]-S8-aminomethyldihydrolipoyllysine + Tetrahydrofolate <=> Dihydrolipoylprotein + 5,10-Methylenetetrahydrofolate + Ammonia (R04125, EC 2.1.2.10). Catalysed by glycine cleavage system T protein (aminomethyltransferase): Patl_3592.
3) Dihydrolipoylprotein => Lipoylprotein. Dihydrolipoylprotein + NAD+ <=> Lipoylprotein + NADH + H+ (R03815, EC 1.8.1.4). Catalysed by dihydrolipoyl dehydrogenase: Patl_3352.
4) From the substrate of step 2: Glycine + Tetrahydrofolate => Ammonia + 5,10-Methylenetetrahydrofolate. Glycine + Tetrahydrofolate + NAD+ <=> 5,10-Methylenetetrahydrofolate + Ammonia + CO2 + NADH + H+ (R01221, EC 1.4.1.27). Catalysed by glycine cleavage system P protein (glycine dehydrogenase): Patl_3590; dihydrolipoyl dehydrogenase: Patl_3352; glycine cleavage system T protein (aminomethyltransferase): Patl_3592; glycine cleavage system H protein: Patl_3591.

[Reaction sequence 8]
1) 3-Phospho-D-glycerate => 3-Phosphonooxypyruvate. 3-Phospho-D-glycerate + NAD+ <=> 3-Phosphonooxypyruvate + NADH + H+ (R01513, EC 1.1.1.95). Catalysed by D-3-phosphoglycerate dehydrogenase / 2-oxoglutarate reductase: Patl_1156.
2) 3-Phosphonooxypyruvate => O-Phospho-L-serine. O-Phospho-L-serine + 2-Oxoglutarate <=> 3-Phosphonooxypyruvate + L-Glutamate (R04173, EC 2.6.1.52). Catalysed by phosphoserine aminotransferase: Patl_2469.
3) O-Phospho-L-serine => L-Serine. O-Phospho-L-serine + H2O <=> L-Serine + Orthophosphate (R00582, EC 3.1.3.3). Catalysed by phosphoserine phosphatase: Patl_1278.

[Reaction sequence 9]
1) L-Serine => O-Acetyl-L-serine. L-Serine + Acetyl-CoA <=> O-Acetyl-L-serine + CoA (R00586, EC 2.3.1.30). Catalysed by serine O-acetyltransferase: Patl_1236, Patl_4078.
2) O-Acetyl-L-serine + Hydrogen sulfide => L-Cysteine. O-Acetyl-L-serine + Hydrogen sulfide <=> L-Cysteine + Acetate (R00897, EC 2.5.1.47). Catalysed by cysteine synthase: Patl_0400, Patl_1882, Patl_2517.

[Reaction sequence 10]
1) Acetyl-CoA <=> Acetyl phosphate. Acetyl-CoA + Orthophosphate <=> CoA + Acetyl phosphate (R00230, EC 2.3.1.8). Catalysed by phosphate acetyltransferase: Patl_2591.
2) Acetyl phosphate <=> Acetate. ATP + Acetate <=> ADP + Acetyl phosphate (R00315, EC 2.7.2.1). Catalysed by acetate kinase: Patl_2590.

[Reaction sequence 11 (genes listed for only part of it)]
1) CO2 + D-Ribulose 1,5-bisphosphate => 3-Phospho-D-glycerate. Reaction R00024. No gene is listed for this step.
2) 3-Phospho-D-glycerate <=> 3-Phospho-D-glyceroyl phosphate. Reaction R01512 (Patl_3328), as in step 7 of reaction sequence 2.
3) 3-Phospho-D-glyceroyl phosphate <=> D-Glyceraldehyde 3-phosphate. Reaction R01061 (Patl_1634, Patl_1640, Patl_2596), as in step 6 of reaction sequence 2.
4) D-Glyceraldehyde 3-phosphate <=> Glycerone phosphate. Reaction R01015 (Patl_1574), as in step 5 of reaction sequence 2.
5) D-Glyceraldehyde 3-phosphate + Glycerone phosphate <=> D-Fructose 1,6-bisphosphate. Reaction R01068 (Patl_3327), as in step 4 of reaction sequence 2.
6) D-Fructose 1,6-bisphosphate => D-Fructose 6-phosphate. D-Fructose 1,6-bisphosphate + H2O <=> D-Fructose 6-phosphate + Orthophosphate (R00762, EC 3.1.3.11). Catalysed by fructose-1,6-bisphosphatase I: Patl_0242.
7) D-Fructose 6-phosphate + D-Glyceraldehyde 3-phosphate <=> D-Erythrose 4-phosphate + D-Xylulose 5-phosphate. Reaction R01067 (Patl_3330), as in step 8 of reaction sequence 1.
8) D-Erythrose 4-phosphate + Glycerone phosphate => Sedoheptulose 1,7-bisphosphate. Sedoheptulose 1,7-bisphosphate <=> Glycerone phosphate + D-Erythrose 4-phosphate (R01829, EC 4.1.2.13). Catalysed by fructose-bisphosphate aldolase, class I: Patl_3327.
9) From the product of step 7: D-Erythrose 4-phosphate + D-Fructose 6-phosphate <=> Sedoheptulose 7-phosphate + D-Glyceraldehyde 3-phosphate. Reaction R08575 (Patl_3622), as in step 7 of reaction sequence 1.
10) From the product of step 8: Sedoheptulose 1,7-bisphosphate => Sedoheptulose 7-phosphate. Reaction R01845. No gene is listed for this step.
11) Sedoheptulose 7-phosphate + D-Glyceraldehyde 3-phosphate <=> D-Ribose 5-phosphate + D-Xylulose 5-phosphate. Reaction R01641 (Patl_3330), as in step 6 of reaction sequence 1.
12) D-Ribose 5-phosphate <=> D-Ribulose 5-phosphate. Reaction R01056 (Patl_3508), as in step 5 of reaction sequence 1.
13) From the product of step 11: D-Xylulose 5-phosphate <=> D-Ribulose 5-phosphate. Reaction R01529 (Patl_0659), as in step 4 of reaction sequence 1.
14) D-Ribulose 5-phosphate => D-Ribulose 1,5-bisphosphate. ATP + D-Ribulose 5-phosphate <=> ADP + D-Ribulose 1,5-bisphosphate (R01523, EC 2.7.1.19). Catalysed by phosphoribulokinase: Patl_0224.

[Reaction sequence 12 (genes listed for only part of it)]
1) D-Ribulose 1,5-bisphosphate => 2-Phosphoglycolate + 3-Phospho-D-glycerate. Reaction R03140. No gene is listed for this step.
2) 2-Phosphoglycolate => Glycolate. Reaction R01334. No gene is listed for this step.
3) Glycolate + Oxygen => Glyoxylate + Hydrogen peroxide. Reaction R00475. No gene is listed for this step.
4) Hydrogen peroxide => Oxygen. 2 Hydrogen peroxide <=> Oxygen + 2 H2O (R00009, EC 1.11.1.6). Catalysed by catalase: Patl_0481, Patl_0766, Patl_1107.
5) From the product of step 3: Glyoxylate + L-Glutamate => 2-Oxoglutarate + Glycine. Glycine + 2-Oxoglutarate <=> Glyoxylate + L-Glutamate (R00372, EC 2.6.1.44). Catalysed by alanine-glyoxylate transaminase / serine-glyoxylate transaminase / serine-pyruvate transaminase: Patl_2043.
  Alternative to step 5: Glyoxylate => Glycine. L-Alanine + Glyoxylate <=> Pyruvate + Glycine (R00369, EC 2.6.1.44). Catalysed by alanine-glyoxylate transaminase / serine-glyoxylate transaminase / serine-pyruvate transaminase: Patl_2043.
6) Glycine => L-Serine. 5,10-Methylenetetrahydrofolate + Glycine + H2O <=> Tetrahydrofolate + L-Serine (R00945, EC 2.1.2.1). Catalysed by glycine hydroxymethyltransferase: Patl_1299.
7) L-Serine + Glyoxylate <=> Hydroxypyruvate + Glycine (R00588, EC 2.6.1.45). Catalysed by alanine-glyoxylate transaminase / serine-glyoxylate transaminase / serine-pyruvate transaminase: Patl_2043.
8) Hydroxypyruvate => D-Glycerate. Reaction R01388 or R01392. No gene is listed for this step.
9) D-Glycerate => 3-Phospho-D-glycerate. ATP + D-Glycerate <=> ADP + 3-Phospho-D-glycerate (R01514, EC 2.7.1.31). Catalysed by D-glycerate 3-kinase: Patl_2161.
10) From the product of step 7: Glycine => Ammonia. Reaction R01221 (Patl_3590, Patl_3352, Patl_3592, Patl_3591), as in step 4 of reaction sequence 7.

[Reaction sequence 13 (genes listed for only part of it)]
1) Glycine => L-Serine. Reaction R00945 (Patl_1299), as in step 6 of reaction sequence 12.
2) L-Serine => Hydroxypyruvate. Reaction R00588 (Patl_2043), as in step 7 of reaction sequence 12.
3) Hydroxypyruvate => D-Glycerate. Reaction R01388. No gene is listed for this step.
4) D-Glycerate => 2-Phospho-D-glycerate. D-Glycerate + ATP <=> 2-Phospho-D-glycerate + ADP (R08572, EC 2.7.1.165). Catalysed by glycerate 2-kinase: Patl_0336.
5) 2-Phospho-D-glycerate <=> Phosphoenolpyruvate. Reaction R00658 (Patl_3266), as in step 9 of reaction sequence 2.
6) Phosphoenolpyruvate => Oxaloacetate. Orthophosphate + Oxaloacetate <=> H2O + Phosphoenolpyruvate + CO2 (R00345, EC 4.1.1.31). Catalysed by phosphoenolpyruvate carboxylase: Patl_0606.
7) Oxaloacetate <=> (S)-Malate. Reaction R00342 (Patl_0539), as in step 10 of reaction sequence 3.
8) (S)-Malate => L-Malyl-CoA. Reaction R01256. No gene is listed for this step.
9) L-Malyl-CoA <=> Glyoxylate. Reaction R00473. No gene is listed for this step.
10) Glyoxylate => Glycine. Reaction R00588 (Patl_2043), as in step 7 of reaction sequence 12.

[Further reactions]
  Acetyl-CoA => Malonyl-CoA. ATP + Acetyl-CoA + HCO3- <=> ADP + Orthophosphate + Malonyl-CoA (R00742, EC 6.4.1.2). Catalysed by acetyl-CoA carboxylase, biotin carboxylase subunit: Patl_0090; acetyl-CoA carboxylase carboxyl transferase subunit alpha: Patl_1265; acetyl-CoA carboxylase carboxyl transferase subunit beta: Patl_1605; acetyl-CoA carboxylase biotin carboxyl carrier protein: Patl_0089.
  3-Hydroxypropionyl-CoA => Propenoyl-CoA. 3-Hydroxypropionyl-CoA <=> Propenoyl-CoA + H2O (R03045, EC 4.2.1.17). Catalysed by 3-hydroxyacyl-CoA dehydrogenase / enoyl-CoA hydratase / 3-hydroxybutyryl-CoA epimerase: Patl_1664; 3-hydroxyacyl-CoA dehydrogenase / enoyl-CoA hydratase / 3-hydroxybutyryl-CoA epimerase / enoyl-CoA isomerase: Patl_0201.
  Crotonoyl-CoA <=> (S)-3-Hydroxybutanoyl-CoA. (S)-3-Hydroxybutanoyl-CoA <=> Crotonoyl-CoA + H2O (R03026, EC 4.2.1.17). Catalysed by 3-hydroxyacyl-CoA dehydrogenase / enoyl-CoA hydratase / 3-hydroxybutyryl-CoA epimerase: Patl_1664; 3-hydroxyacyl-CoA dehydrogenase / enoyl-CoA hydratase / 3-hydroxybutyryl-CoA epimerase / enoyl-CoA isomerase: Patl_0201.
  (S)-3-Hydroxybutanoyl-CoA <=> Acetoacetyl-CoA. (S)-3-Hydroxybutanoyl-CoA + NAD+ <=> Acetoacetyl-CoA + NADH + H+ (R01975, EC 1.1.1.35). Catalysed by 3-hydroxyacyl-CoA dehydrogenase / enoyl-CoA hydratase / 3-hydroxybutyryl-CoA epimerase: Patl_1664; 3-hydroxyacyl-CoA dehydrogenase / enoyl-CoA hydratase / 3-hydroxybutyryl-CoA epimerase / enoyl-CoA isomerase: Patl_0201; 3-hydroxyacyl-CoA dehydrogenase: Patl_1916.
  Acetoacetyl-CoA <=> Acetyl-CoA. 2 Acetyl-CoA <=> CoA + Acetoacetyl-CoA (R00238, EC 2.3.1.9). Catalysed by acetyl-CoA C-acetyltransferase: Patl_2923.
  Pyruvate => Phosphoenolpyruvate. ATP + Pyruvate + H2O <=> AMP + Phosphoenolpyruvate + Orthophosphate (R00199, EC 2.7.9.2). Catalysed by pyruvate, water dikinase: Patl_1744, Patl_2594.
  (S)-Malate <=> Pyruvate. (S)-Malate + NAD+ <=> Pyruvate + CO2 + NADH + H+ (R00214, EC 1.1.1.38). Catalysed by malate dehydrogenase (oxaloacetate-decarboxylating): Patl_0724.
  Acetate => Acetyl-CoA. ATP + Acetate + CoA <=> AMP + Diphosphate + Acetyl-CoA (R00235, EC 6.2.1.1). Catalysed by acetyl-CoA synthetase: Patl_0521.
  10-Formyltetrahydrofolate => 5,10-Methenyltetrahydrofolate. 5,10-Methenyltetrahydrofolate + H2O <=> 10-Formyltetrahydrofolate + H+ (R01655, EC 3.5.4.9). Catalysed by methylenetetrahydrofolate dehydrogenase (NADP+) / methenyltetrahydrofolate cyclohydrolase: Patl_3139.
  5,10-Methenyltetrahydrofolate => 5,10-Methylenetetrahydrofolate. 5,10-Methylenetetrahydrofolate + NADP+ <=> 5,10-Methenyltetrahydrofolate + NADPH (R01220, EC 1.5.1.5). Catalysed by methylenetetrahydrofolate dehydrogenase (NADP+) / methenyltetrahydrofolate cyclohydrolase: Patl_3139.
  5,10-Methylenetetrahydrofolate => 5-Methyltetrahydrofolate. 5-Methyltetrahydrofolate + NAD+ <=> 5,10-Methylenetetrahydrofolate + NADH + H+ (R07168, EC 1.5.1.54). Catalysed by methylenetetrahydrofolate reductase (NADH): Patl_3955.
  3-Oxopropanoate => Acetyl-CoA. 3-Oxopropanoate + CoA + NAD+ <=> Acetyl-CoA + CO2 + NADH + H+ (R00705, EC 1.2.1.18, 1.2.1.27). Catalysed by malonate-semialdehyde dehydrogenase (acetylating) / methylmalonate-semialdehyde dehydrogenase: Patl_0948.
  3-Oxopropanoate => Acetyl-CoA. 3-Oxopropanoate + CoA + NADP+ <=> Acetyl-CoA + CO2 + NADPH + H+ (R00706, EC 1.2.1.18). Catalysed by malonate-semialdehyde dehydrogenase (acetylating) / methylmalonate-semialdehyde dehydrogenase: Patl_0948.
  2-Dehydro-3-deoxy-D-gluconate => 2-Dehydro-3-deoxy-6-phospho-D-gluconate. ATP + 2-Dehydro-3-deoxy-D-gluconate <=> ADP + 2-Dehydro-3-deoxy-6-phospho-D-gluconate (R01541, EC 2.7.1.45). Catalysed by 2-dehydro-3-deoxygluconokinase: Patl_0836, Patl_1969, Patl_2644, Patl_3657.
  Oxaloacetate => Phosphoenolpyruvate. ATP + Oxaloacetate <=> ADP + Phosphoenolpyruvate + CO2 (R00341, EC 4.1.1.49). Catalysed by phosphoenolpyruvate carboxykinase (ATP): Patl_2282.
  (S)-Malate <=> Pyruvate + CO2. (S)-Malate + NADP+ <=> Pyruvate + CO2 + NADPH + H+ (R00216, EC 1.1.1.40). Catalysed by malate dehydrogenase (oxaloacetate-decarboxylating)(NADP+): Patl_4187.
  D-Ribose 5-phosphate <=> 5-Phospho-alpha-D-ribose 1-diphosphate. ATP + D-Ribose 5-phosphate <=> AMP + 5-Phospho-alpha-D-ribose 1-diphosphate (R01049, EC 2.7.6.1). Catalysed by ribose-phosphate pyrophosphokinase: Patl_2567.
  Pyruvate => Acetyl-CoA. Pyruvate + CoA + NAD+ <=> Acetyl-CoA + CO2 + NADH + H+ (R00209, EC 1.2.1.104). Catalysed by pyruvate dehydrogenase E1 component: Patl_1115, Patl_3350; dihydrolipoyl dehydrogenase: Patl_3352; pyruvate dehydrogenase E2 component (dihydrolipoyllysine-residue acetyltransferase): Patl_1114, Patl_3351.
  Crotonoyl-CoA => Butanoyl-CoA. Butanoyl-CoA + NAD+ <=> Crotonoyl-CoA + NADH + H+ (R01171, EC 1.3.1.44). Catalysed by enoyl-[acyl-carrier protein] reductase / trans-2-enoyl-CoA reductase (NAD+): Patl_0451.
  (S)-3-Hydroxybutanoyl-CoA <=> Acetoacetyl-CoA. (S)-3-Hydroxybutanoyl-CoA + NADP+ <=> Acetoacetyl-CoA + NADPH + H+ (R01976, EC 1.1.1.157). Catalysed by 3-hydroxybutyryl-CoA dehydrogenase: Patl_2321.
  2-Oxoglutarate => Succinyl-CoA. 2-Oxoglutarate + CoA + NAD+ <=> Succinyl-CoA + CO2 + NADH + H+ (R08549, EC 1.2.1.105). Catalysed by 2-oxoglutarate dehydrogenase E1 component: Patl_1799; dihydrolipoyl dehydrogenase: Patl_3352; 2-oxoglutarate dehydrogenase E2 component (dihydrolipoamide succinyltransferase): Patl_1800.
  alpha-D-Glucose 6-phosphate <=> beta-D-Fructose 6-phosphate (R02740, EC 5.3.1.9). Catalysed by glucose-6-phosphate isomerase: Patl_3623.
  L-Serine => Ammonia + Pyruvate. L-Serine <=> Pyruvate + Ammonia (R00220, EC 4.3.1.17, 4.3.1.19). Catalysed by L-serine dehydratase: Patl_1625; threonine dehydratase: Patl_3966, Patl_4249.
  D-Gluconic acid => 6-Phospho-D-gluconate. ATP + D-Gluconic acid <=> ADP + 6-Phospho-D-gluconate (R01737, EC 2.7.1.12). Catalysed by gluconokinase: Patl_3644.
  Formaldehyde => Formate. S-Formylglutathione + H2O <=> Formate + Glutathione (R00527, EC 3.1.2.12). Catalysed by S-formylglutathione hydrolase: Patl_1439, Patl_1828.
  Formaldehyde => Formate. Formaldehyde + NAD+ + H2O <=> Formate + NADH + H+ (R00604, EC 1.2.1.46). Catalysed by glutathione-independent formaldehyde dehydrogenase: Patl_0850.
  Formaldehyde => Formate. S-(Hydroxymethyl)glutathione + NAD+ <=> S-Formylglutathione + NADH + H+ (R06983, EC 1.1.1.284). Catalysed by S-(hydroxymethyl)glutathione dehydrogenase / alcohol dehydrogenase: Patl_1438, Patl_1829.
  D-Glucono-1,5-lactone => D-Gluconic acid. D-Glucono-1,5-lactone + H2O <=> D-Gluconic acid (R01519, EC 3.1.1.17). Catalysed by gluconolactonase: Patl_2641.

This pathway is Carbon metabolism - Paraglaciecola sp. T6c.
KEGG pathway pat01200
Class: Pathway map

Carbon metabolism is the most basic aspect of life. This map presents an overall view of central carbon metabolism, where the number of carbons is shown for each compound denoted by a circle, excluding a cofactor (CoA, CoM, THF, or THMPT) that is replaced by an asterisk. The map contains carbon utilization pathways of glycolysis (map00010), pentose phosphate pathway (map00030), and citrate cycle (map00020), and six known carbon fixation pathways (map00710 and map00720) as well as some pathways of methane metabolism (map00680). The six carbon fixation pathways are: (1) reductive pentose phosphate cycle (Calvin cycle) in plants and cyanobacteria that perform oxygenic photosynthesis, (2) reductive citrate cycle in photosynthetic green sulfur bacteria and some chemolithoautotrophs, (3) 3-hydroxypropionate bi-cycle in photosynthetic green nonsulfur bacteria, two variants of 4-hydroxybutyrate pathways in Crenarchaeota called (4) hydroxypropionate-hydroxybutyrate cycle and (5) dicarboxylate-hydroxybutyrate cycle, and (6) reductive acetyl-CoA pathway in methanogenic bacteria.

[Modules complete in this genome]
  Serine biosynthesis, glycerate-3P => serine (M00020)
  Cysteine biosynthesis, serine => cysteine (M00021)
  Citrate cycle, first carbon oxidation, oxaloacetate => 2-oxoglutarate (M00010)
  Citrate cycle, second carbon oxidation, 2-oxoglutarate => oxaloacetate (M00011)
  Glyoxylate cycle (M00012)
  Glycolysis, core module involving three-carbon compounds (M00002)
  Pentose phosphate pathway (Pentose phosphate cycle) (M00004)
  PRPP biosynthesis, ribose-5P => PRPP (M00005)
  Pentose phosphate pathway, oxidative phase, glucose-6P => ribulose-5P (M00006)
  Glycolysis (Embden-Meyerhof pathway), glucose => pyruvate (M00001)
  Pentose phosphate pathway, non-oxidative phase, fructose-6P => ribose-5P (M00007)
  Entner-Doudoroff pathway, glucose-6P => glyceraldehyde-3P + pyruvate (M00008)
  Citrate cycle (TCA cycle, Krebs cycle) (M00009)
  Glycine cleavage system (M00621)
  Phosphate acetyltransferase-acetate kinase pathway, acetyl-CoA => acetate (M00579)
  CAM (Crassulacean acid metabolism), dark (M00168)
  Pyruvate oxidation, pyruvate => acetyl-CoA (M00307)
  Methylcitrate cycle (M00982)
